One subsystem of C_beijerinckii_791 (DriesClose/Validation-PaRMMoSaHN), a genome-scale metabolic model of an organism or community that the file does not name: 23 reactions and 5 genes.

reaction | equation | compartment | EC | gene rule | PMID
2,5-dioxopentanoate:NADP+ 5-oxidoreductase | H2O + NADP + 2,5-Dioxopentanoate ⇌ 2 H+ + 2-Oxoglutarate + NADPH | cytosol | 1.2.1.26 | HFBJIN_04055 or HFBJIN_10130 or HFBJIN_11770 or HFBJIN_13430 or HFBJIN_25270 | -
Acetaldehyde:NAD+ oxidoreductase | H2O + NAD + Acetaldehyde → 2 H+ + NADH + Acetate | cytosol | 1.2.1.5 | HFBJIN_04055 or HFBJIN_10130 or HFBJIN_11770 or HFBJIN_13430 or HFBJIN_25270 | -
3-aminopropanal:NAD+ oxidoreductase | 2 H+ + NADH + beta-Alanine ⇌ H2O + NAD + 3-Aminopropanal | cytosol | 1.2.1.5 | HFBJIN_04055 or HFBJIN_10130 or HFBJIN_11770 or HFBJIN_13430 or HFBJIN_25270 | -
D-Glyceraldehyde:NAD+ oxidoreductase | H2O + NAD + D-Glyceraldehyde → 2 H+ + NADH + Glycerate | cytosol | 1.2.1.3, 1.1.1.70 | HFBJIN_04055 or HFBJIN_10130 or HFBJIN_11770 or HFBJIN_13430 or HFBJIN_25270 | -
4-Aminobutyraldehyde:NAD+ oxidoreductase | H2O + NADP + 4-Aminobutanal → 2 H+ + NADPH + GABA | cytosol | 1.2.1.3, 1.1.1.70 | HFBJIN_04055 or HFBJIN_10130 or HFBJIN_11770 or HFBJIN_13430 or HFBJIN_25270 | -
4-aminobutanal:NAD+ 1-oxidoreductase | H2O + NAD + 4-Aminobutanal → 2 H+ + NADH + GABA | cytosol | 1.2.1.19, 1.5.1.35 | HFBJIN_04055 or HFBJIN_10130 or HFBJIN_11770 or HFBJIN_13430 or HFBJIN_25270 | -
Indole-3-acetaldehyde:NAD+ oxidoreductase | H2O + NAD + Indoleacetaldehyde ⇌ 2 H+ + NADH + Indoleacetate | cytosol | 1.2.1.3, 1.1.1.70 | HFBJIN_04055 or HFBJIN_10130 or HFBJIN_11770 or HFBJIN_13430 or HFBJIN_25270 | -
2-Propyn-1-al:NAD+ oxidoreductase | H2O + NAD + 2-Propyn-1-al ⇌ 2 H+ + NADH + Propynoate | cytosol | 1.2.1.3, 1.1.1.70 | HFBJIN_04055 or HFBJIN_10130 or HFBJIN_11770 or HFBJIN_13430 or HFBJIN_25270 | -
D-Glucuronolactone:NAD+ oxidoreductase | 2 H2O + NAD + Glucurone → 3 H+ + NADH + D-Glucarate | cytosol | 1.2.1.3, 1.1.1.70 | HFBJIN_04055 or HFBJIN_10130 or HFBJIN_11770 or HFBJIN_13430 or HFBJIN_25270 | -
4-Trimethylammoniobutanal:NAD+ 1-oxidoreductase | H2O + NAD + 4-Trimethylammoniobutanal ⇌ 2 H+ + NADH + gamma-butyrobetaine | cytosol | 1.2.1.47 | HFBJIN_04055 or HFBJIN_10130 or HFBJIN_11770 or HFBJIN_13430 or HFBJIN_25270 | -
3,4-Dihydroxyphenylacetaldehyde:NAD+ oxidoreductase | H2O + NAD + Protocatechuatealdehyde ⇌ 2 H+ + NADH + Homoprotocatechuate | cytosol | 1.2.1.29 | HFBJIN_04055 or HFBJIN_10130 or HFBJIN_11770 or HFBJIN_13430 or HFBJIN_25270 | -
(S)-Methylmalonate semialdehyde:NAD+ oxidoreductase | H2O + NAD + 3-Oxo-2-methylpropanoate ⇌ 2 H+ + NADH + Methylmalonate | cytosol | 1.2.1.3, 1.1.1.70 | HFBJIN_04055 or HFBJIN_10130 or HFBJIN_11770 or HFBJIN_13430 or HFBJIN_25270 | -
Imidazole acetaldehyde:NAD+ oxidoreductase | H2O + NAD + Imidazole acetaldehyde ⇌ 2 H+ + NADH + 4-Imidazoleacetate | cytosol | 1.2.1.3, 1.1.1.70 | HFBJIN_04055 or HFBJIN_10130 or HFBJIN_11770 or HFBJIN_13430 or HFBJIN_25270 | -
3alpha,7alpha-Dihydroxy-5beta-cholestan-26-al:NAD+ oxidoreductase | H2O + NAD + 3alpha,7alpha-Dihydroxy-5beta-cholestan-26-al ⇌ 2 H+ + NADH + 3alpha,7alpha-Dihydroxy-5beta-cholestanate | cytosol | 1.2.1.3, 1.1.1.70 | HFBJIN_04055 or HFBJIN_10130 or HFBJIN_11770 or HFBJIN_13430 or HFBJIN_25270 | -
3,4-Dihydroxymandelaldehyde:NAD+ oxidoreductase | H2O + NAD + 3,4-Dihydroxymandelaldehyde ⇌ 2 H+ + NADH + Dihydroxymandelic acid | cytosol | 1.2.1.5 | HFBJIN_04055 or HFBJIN_10130 or HFBJIN_11770 or HFBJIN_13430 or HFBJIN_25270 | -
3-Methoxy-4-hydroxyphenylglycolaldehyde:NAD+ oxidoreductase | H2O + NAD + 3-Methoxy-4-hydroxyphenylglycolaldehyde ⇌ 2 H+ + NADH + Vanillylmandelic acid | cytosol | 1.2.1.5 | HFBJIN_04055 or HFBJIN_10130 or HFBJIN_11770 or HFBJIN_13430 or HFBJIN_25270 | -
5-Hydroxyindoleacetaldehyde:NAD+ oxidoreductase | H2O + NAD + 5-Hydroxyindoleacetaldehyde ⇌ 2 H+ + NADH + 5-Hydroxyindoleacetate | cytosol | 1.2.1.3, 1.1.1.70 | HFBJIN_04055 or HFBJIN_10130 or HFBJIN_11770 or HFBJIN_13430 or HFBJIN_25270 | -
N4-Acetylaminobutanal:NAD+ oxidoreductase | H2O + NAD + N4-Acetylaminobutanal ⇌ 2 H+ + NADH + 4-Acetamidobutanoate | cytosol | 1.2.1.3, 1.1.1.70 | HFBJIN_04055 or HFBJIN_10130 or HFBJIN_11770 or HFBJIN_13430 or HFBJIN_25270 | -
Chloroacetaldehyde:NAD+ oxidoreductase | H2O + NAD + 2-Chloroethanal ⇌ 2 H+ + NADH + Chloroacetic acid | cytosol | 1.2.1.3, 1.1.1.70 | HFBJIN_04055 or HFBJIN_10130 or HFBJIN_11770 or HFBJIN_13430 or HFBJIN_25270 | -
Aldehyde:NAD+ oxidoreductase | H2O + NAD + Perillaldehyde ⇌ 2 H+ + NADH + Perillic acid | cytosol | 1.2.1.3, 1.1.1.70 | HFBJIN_04055 or HFBJIN_10130 or HFBJIN_11770 or HFBJIN_13430 or HFBJIN_25270 | -
1-octanal dehydrogenase (NAD+) | H2O + NAD + octanal ⇌ 2 H+ + NADH + octanoate | cytosol | 1.2.1.3, 1.1.1.70 | HFBJIN_04055 or HFBJIN_10130 or HFBJIN_11770 or HFBJIN_13430 or HFBJIN_25270 | -
fatty aldehyde dehydrogenase | H2O + NAD + 1-Octanal ⇌ 2 H+ + NADH + octanoate | cytosol | 1.2.1.3, 1.1.1.70 | HFBJIN_04055 or HFBJIN_10130 or HFBJIN_11770 or HFBJIN_13430 or HFBJIN_25270 | -
3-Butyn-1-al:NAD+ oxidoreductase | H2O + NAD + 3-Butyn-1-al ⇌ 2 H+ + NADH + 3-Butynoate | cytosol | 1.2.1.3, 1.1.1.70 | HFBJIN_04055 or HFBJIN_10130 or HFBJIN_11770 or HFBJIN_13430 or HFBJIN_25270 | -

Genes: HFBJIN_04055, HFBJIN_10130, HFBJIN_11770, HFBJIN_13430, HFBJIN_25270

Subsystem: limonene degradation IV (anaerobic)